One subsystem of tarmodelcandida_based on seq (hongzhonglu/AlphaGEM), a genome-scale metabolic model of an organism or community that the file does not name: 92 reactions and 47 genes.

1. 3',5'-cyclic-nucleotide phosphodiesterase, EC 3.1.4.53
   3',5'-cyclic dAMP + H2O -> dAMP + H+  (cytosol)
   Genes: A0A1D8PCV9

2. 5'-nucleotidase (dAMP)
   dAMP + H2O -> 2'-deoxyadenosine + phosphate  (cytosol)
   Genes: Q5A1X9

3. deoxyadenosine deaminase, EC 3.5.4.2
   2'-deoxyadenosine + H+ + H2O -> 2'-deoxyinosine + ammonium  (cytosol)
   Genes: Q59ZB1

4. deoxyadenylate kinase
   ATP + dAMP <-> ADP + dADP  (cytosol)
   Genes: Q8TG40

5. guanylate kinase (GMP:dATP), EC 2.7.4.8
   dATP + GMP <-> dADP + GDP  (cytosol)
   Genes: A0A1D8PNS0

6. nucleoside diphosphate kinase, EC 2.7.4.6
   ATP + dADP -> ADP + dATP  (cytosol)
   Genes: Q5AG68

7. dATP deamination
   dATP + H+ + H2O -> ammonium + dITP  (cytosol)

8. nucleoside diphosphate kinase, EC 2.7.4.6
   ATP + dIDP <-> ADP + dITP  (cytosol)
   Genes: Q5AG68

9. Inosine triphosphate pyrophosphatase (ITPase) (Inosine triphosphatase) (EC 3.6.1.9) (Hydroxylaminopurine sensitivity protein 1) (Non-canonical purine NTP pyrophosphatase) (Non-standard purine NTP pyrophosphatase) (Nucleoside-triphosphate diphosphatase) (Nucleoside-triphosphate pyrophosphatase) (NTPase)
   dATP + H2O -> dAMP + diphosphate + H+  (cytosol)
   Genes: Q59N80
   Note: added after new annotation (PR #142)

10. Endopolyphosphatase (EC 3.6.1.10) (Deoxyadenosine triphosphate phosphohydrolase) (dATP phosphohydrolase) (EC 3.6.1.-) (Exopolyphosphatase) (EC 3.6.1.11) (Phosphate metabolism protein 5)
   dATP + H2O -> dADP + H+ + phosphate  (cytosol)
   Genes: A0A1D8PQR0
   Note: added after new annotation (PR #142)

11. dADP deamination
   dADP + H+ + H2O -> ammonium + dIDP  (cytosol)

12. 3',5'-cyclic-nucleotide phosphodiesterase, EC 3.1.4.53
   3',5'-cyclic IMP + H2O -> H+ + IMP  (cytosol)
   Genes: A0A1D8PCV9

13. 5'-nucleotidase (IMP), EC 3.1.3.99
   H2O + IMP -> inosine + phosphate  (cytosol)
   Genes: Q5A8X9
   Evidence: PMID 12735798

14. inosine phosphorylase, EC 2.4.2.1
   inosine + phosphate <-> alpha-D-ribose 1-phosphate(2-) + hypoxanthine  (cytosol)
   Genes: A0A1D8PJL8
   Evidence: PMID 23670538

15. guanosine phosphorylase, EC 2.4.2.1
   guanosine + phosphate <-> alpha-D-ribose 1-phosphate(2-) + guanine  (cytosol)
   Genes: A0A1D8PJL8
   Evidence: PMID 23670538

16. guanine deaminase, EC 3.5.4.3
   guanine + H+ + H2O -> 9H-xanthine + ammonium  (cytosol)
   Genes: A0A1D8PQQ8
   Evidence: PMID 15565584

17. guanine phosphoribosyltransferase, EC 2.4.2.8
   guanine + PRPP -> diphosphate + GMP  (cytosol)
   Genes: A0A1D8PGN7

18. guanylate kinase, EC 2.7.4.8
   ATP + GMP -> ADP + GDP  (cytosol)
   Genes: A0A1D8PNS0

19. 5'-nucleotidase (GMP)
   GMP + H2O -> guanosine + phosphate  (cytosol)
   Genes: Q5AK98
   Evidence: PMID 23670538

20. guanosine kinase
   ATP + guanosine -> ADP + GMP + H+  (cytosol)

21. hypoxanthine phosphoribosyltransferase (Hypoxanthine), EC 2.4.2.8
   hypoxanthine + PRPP -> diphosphate + IMP  (cytosol)
   Genes: A0A1D8PGN7

22. adenylosuccinate synthase, EC 6.3.4.4
   GTP + IMP + L-aspartate -> adenylo-succinate + GDP + 2 H+ + phosphate  (cytosol)
   Genes: P0CH96

23. adenylosuccinate lyase, EC 4.3.2.2
   adenylo-succinate <-> AMP + fumarate  (cytosol)
   Genes: A0A1D8PT56

24. IMP dehydrogenase, EC 1.1.1.205
   H2O + IMP + NAD -> H+ + NADH + xanthosine-5-phosphate  (cytosol)
   Genes: Q59Q46
   Evidence: PMID 11003640

25. GMP synthase, EC 6.3.5.2
   ATP + H2O + L-glutamine + xanthosine-5-phosphate -> AMP + diphosphate + GMP + 2 H+ + L-glutamate  (cytosol)
   Genes: Q5APF2

26. 5'-nucleotidase (XMP)
   H2O + xanthosine-5-phosphate -> phosphate + xanthosine  (cytosol)

27. inosine monophosphate cyclohydrolase, EC 2.1.2.3, 3.5.4.10
   phosphoribosyl-formamido-carboxamide <-> H2O + IMP  (cytosol)
   Genes: Q5A6R2

28. insosine kinase
   ATP + inosine -> ADP + H+ + IMP  (cytosol)

29. 3',5'-cyclic-nucleotide phosphodiesterase, EC 3.1.4.53
   3',5'-cyclic GMP + H2O -> GMP + H+  (cytosol)
   Genes: A0A1D8PCV9

30. 3',5'-cyclic-nucleotide phosphodiesterase, EC 3.1.4.53
   3',5'-cyclic CMP + H2O -> CMP + H+  (cytosol)
   Genes: A0A1D8PCV9

31. adenine deaminase, EC 3.5.4.2
   adenine + H+ + H2O -> ammonium + hypoxanthine  (cytosol)
   Genes: Q59ZB1

32. adenine phosphoribosyltransferase, EC 2.4.2.7
   adenine + PRPP -> AMP + diphosphate  (cytosol)
   Genes: Q5ALX8
   Evidence: PMID 9864350

33. adenosine monophosphate deaminase, EC 3.5.4.6
   AMP + H+ + H2O -> ammonium + IMP  (cytosol)
   Genes: Q5AHA6

34. adenylate cyclase, EC 4.6.1.1
   ATP -> 3',5'-cyclic AMP + diphosphate  (cytosol)
   Genes: A0A1D8PR83

35. 3',5'-cyclic-nucleotide phosphodiesterase, EC 3.1.4.17, 3.1.4.53
   3',5'-cyclic AMP + H2O -> AMP + H+  (cytosol)
   Genes: Q5AGE4 or A0A1D8PCV9

36. adenylate kinase, EC 2.7.4.3
   AMP + ATP -> 2 ADP  (cytosol)
   Genes: Q8TG40 or Q5A4Q1

37. adenylate kinase, EC 2.7.4.10
   AMP + ATP -> 2 ADP  (mitochondrion)
   Genes: A0A1D8PQH7

38. adenylate kinase (GTP), EC 2.7.4.10
   AMP + GTP <-> ADP + GDP  (mitochondrion)
   Genes: A0A1D8PQH7

39. allantoinase, reaction, EC 3.5.2.5
   allantoin + H2O <-> allantoate + H+  (cytosol)
   Genes: Q5A7L5
   Evidence: PMID 4604238

40. allantoate amidinohydrolase, EC 3.5.3.4
   allantoate + H2O <-> urea + ureidoglycolic acid  (cytosol)
   Genes: Q5AD02
   Evidence: PMID 4604238
   Note: KEGG ID curated (PR #220)

41. ureidoglycolate hydrolase, EC 4.3.2.3
   2 H+ + H2O + ureidoglycolic acid -> 2 ammonium + carbon dioxide + glyoxylate  (cytosol)
   Genes: Q59P95
   Evidence: PMID 1776360

42. ATP adenylyltransferase, EC 2.7.7.5, 2.7.7.53
   ADP + ATP + H+ -> P(1),P(4)-bis(5'-adenosyl) tetraphosphate + phosphate  (cytosol)
   Genes: A0A1D8PQ57

43. Ap4A hydrolase, EC 3.6.1.29
   H2O + P(1),P(4)-bis(5'-adenosyl) tetraphosphate <-> 2 ADP + 2 H+  (cytosol)
   Genes: A0A1D8PKG2

44. ATP adenylyltransferase, EC 2.7.7.5, 2.7.7.53
   ADP + GTP + H+ -> P1-(5'-adenosyl),P4-(5'-guanosyl) tetraphosphate + phosphate  (cytosol)
   Genes: A0A1D8PQ57

45. ATP adenylyltransferase, EC 2.7.7.5, 2.7.7.53
   GDP + GTP + H+ -> P(1),P(4)-bis(5'-guanosyl) tetraphosphate + phosphate  (cytosol)
   Genes: A0A1D8PQ57

46. nucleoside diphosphatase, EC 3.6.1.5
   ADP + H2O -> AMP + H+ + phosphate  (cytosol)
   Genes: Q5A1A4
   Evidence: PMID 10409709

47. nucleoside diphosphatase, EC 3.6.1.5
   GDP + H2O -> GMP + H+ + phosphate  (cytosol)
   Genes: Q5A1A4
   Evidence: PMID 10409709

48. nucleoside diphosphate kinase, EC 2.7.4.6
   ATP + GDP -> ADP + GTP  (cytosol)
   Genes: Q5AG68

49. nucleoside triphosphatase, EC 3.6.1.5
   GTP + H2O -> GDP + H+ + phosphate  (cytosol)
   Genes: Q5A782 or A0A1D8PKC9 or Q5A1A4
   Evidence: PMID 10409709

50. nucleoside-diphosphatase (GDP), Golgi, EC 3.6.1.42
   GDP + H2O -> GMP + H+ + phosphate  (Golgi apparatus)
   Genes: Q8TGH6

51. phosphoribosylpyrophosphate amidotransferase, EC 2.4.2.14
   H2O + L-glutamine + PRPP -> 5-phosphoribosylamine + diphosphate + L-glutamate  (cytosol)
   Genes: A0A1D8PE37

52. phosphoribosylglycinamidine synthetase, EC 6.3.3.1, 6.3.4.13
   5-phosphoribosylamine + ATP + L-glycine -> 5-phospho-ribosyl-glycineamide + ADP + H+ + phosphate  (cytosol)
   Genes: A0A1D8PE67

53. glycinamide ribotide transformylase, EC 2.1.2.2
   10-formyl-THF + 5-phospho-ribosyl-glycineamide -> 5'-phosphoribosyl-N-formylglycineamide + H+ + THF  (cytosol)
   Genes: A0A1D8PGS7

54. 5'-phosphoribosylformyl glycinamidine synthetase, EC 6.3.5.3
   5'-phosphoribosyl-N-formylglycineamide + ATP + H2O + L-glutamine -> 5'-phosphoribosyl-N-formylglycineamidine + ADP + H+ + L-glutamate + phosphate  (cytosol)
   Genes: Q59MZ5

55. phopshoribosylaminoimidazole synthetase, EC 6.3.3.1, 6.3.4.13
   5'-phosphoribosyl-N-formylglycineamidine + ATP -> 5'-phosphoribosyl-5-aminoimidazole + ADP + H+ + phosphate  (cytosol)
   Genes: A0A1D8PE67
   Note: MetaNetX ID curated (PR #220) | alternative MetaNetX ID MNXR108734 (PR #220) | model.S(601,678) curated (PR #222)

56. phosphoribosylaminoimidazole-carboxylase, EC 4.1.1.21
   5'-phosphoribosyl-5-aminoimidazole + carbon dioxide -> H+ + phosphoribosyl-carboxy-aminoimidazole  (cytosol)
   Genes: Q92210
   Note: alternative MetaNetX ID MNXR136160 (PR #220) | KEGG ID curated (PR #220) | alternative KEGG ID "R07404, R7405" (PR #220) | model.S(288,700) curated (PR #222) | model.S(324,700) curated (PR #222) | model.S(610,700) curated (PR #222) | model.S(1035,700) curated (PR #222)

57. phosphoribosyl amino imidazolesuccinocarbozamide synthetase, EC 6.3.2.6
   ATP + L-aspartate + phosphoribosyl-carboxy-aminoimidazole -> 5'-phosphoribosyl-4-(N-succinocarboxamide)-5-aminoimidazole + ADP + 2 H+ + phosphate  (cytosol)
   Genes: A0A1D8PRQ1
   Note: model.S(601,697) curated (PR #222)

58. adenylosuccinate lyase (AICAR), EC 4.3.2.2
   5'-phosphoribosyl-4-(N-succinocarboxamide)-5-aminoimidazole -> AICAR + fumarate  (cytosol)
   Genes: A0A1D8PT56

59. phosphoribosylaminoimidazolecarboxamide formyltransferase, EC 2.1.2.3, 3.5.4.10
   10-formyl-THF + AICAR <-> phosphoribosyl-formamido-carboxamide + THF  (cytosol)
   Genes: Q5A6R2

60. guanosine phosphorylase, EC 2.4.2.1
   guanosine + phosphate <-> alpha-D-ribose 1-phosphate(2-) + guanine  (mitochondrion)
   Genes: A0A1D8PJL8
   Evidence: PMID 23670538

61. ribonucleoside-triphosphate reductase (ATP)
   ATP + H+ + TRX1 -> dATP + H2O + TRX1 disulphide  (cytosol)
   Genes: A0A1D8PU69
   Note: alternative MetaNetX ID MNXR137376 (PR #220) | model.S(601,741) curated (PR #222)

62. ribonucleoside-triphosphate reductase (GTP)
   GTP + H+ + TRX1 -> dGTP + H2O + TRX1 disulphide  (cytosol)
   Genes: A0A1D8PU69
   Note: alternative MetaNetX ID MNXR137377 (PR #220) | model.S(601,743) curated (PR #222)

63. nucleoside-triphosphatase (dGTP)
   dGTP + H2O -> dGDP + H+ + phosphate  (cytosol)

64. deoxyguanylate kinase (dGMP:ATP), EC 2.7.4.8
   ATP + dGMP <-> ADP + dGDP  (cytosol)
   Genes: A0A1D8PNS0

65. nucleoside diphosphate kinase, EC 2.7.4.6
   ATP + dGDP -> ADP + dGTP  (cytosol)
   Genes: Q5AG68

66. 2'-Deoxyguanosine 5'-triphosphate diphosphohydrolase, EC 3.6.1.9
   dGTP + H2O -> dGMP + diphosphate + H+  (cytosol)
   Genes: Q59N80
   Note: added after new annotation (PR #142)

67. 5'-nucleotidase (dGMP)
   dGMP + H2O -> 2'-deoxyguanosine + phosphate  (cytosol)
   Genes: Q5A1X9

68. nucleoside-diphosphatase (dGDP)
   dGDP + H2O -> dGMP + H+ + phosphate  (cytosol)

69. ribonucleotide reductase, EC 1.17.4.1
   ADP + H+ + TRX1 -> dADP + H2O + TRX1 disulphide  (cytosol)
   Genes: A0A1D8PT08 or A0A1D8PI17
   Note: alternative MetaNetX ID MNXR137337 (PR #220) | model.S(601,745) curated (PR #222)

70. ribonucleotide reductase, EC 1.17.4.1
   ADP + H+ + TRX1 -> dADP + H2O + TRX1 disulphide  (nucleus)
   Genes: A0A1D8PT08 or A0A1D8PI17
   Note: alternative MetaNetX ID MNXR137337 (PR #220) | model.S(607,746) curated (PR #222)

71. ribonucleotide reductase, EC 1.17.4.1
   GDP + H+ + TRX1 -> dGDP + H2O + TRX1 disulphide  (cytosol)
   Genes: A0A1D8PT08 or A0A1D8PI17
   Note: alternative MetaNetX ID MNXR137338 (PR #220) | model.S(601,749) curated (PR #222)

72. ribonucleotide reductase, EC 1.17.4.1
   GDP + H+ + TRX1 -> dGDP + H2O + TRX1 disulphide  (nucleus)
   Genes: A0A1D8PT08 or A0A1D8PI17
   Note: alternative MetaNetX ID MNXR137338 (PR #220) | model.S(607,750) curated (PR #222)

73. 5'-nucleotidase (AMP)
   AMP + H2O -> adenosine + phosphate  (cytosol)

74. adenosine deaminase, EC 3.5.4.2
   adenosine + H+ + H2O -> ammonium + inosine  (cytosol)
   Genes: Q59ZB1

75. adenosine kinase, EC 2.7.1.20
   adenosine + ATP -> ADP + AMP + H+  (cytosol)
   Genes: A0A1D8PQ26

76. ATP deamination
   ATP + H+ + H2O -> ammonium + ITP  (cytosol)

77. nucleoside triphosphatase, EC 3.6.1.5
   H2O + ITP -> H+ + IDP + phosphate  (cytosol)
   Genes: Q5A1A4

78. nucleoside diphosphatase, EC 3.6.1.5
   H2O + IDP -> H+ + IMP + phosphate  (cytosol)
   Genes: Q5A1A4

79. nucleoside diphosphate kinase, EC 2.7.4.6
   ATP + IDP -> ADP + ITP  (cytosol)
   Genes: Q5AG68

80. ADP deamination
   ADP + H+ + H2O -> ammonium + IDP  (cytosol)

81. ADP-ribose 1''-phosphate phosphatase (EC 3.1.3.84) (EC 3.2.2.-) ([Protein ADP-ribosylglutamate] hydrolase)
   H2O + ADP-D-ribose 1''-phosphate <-> phosphate + ADP-ribose  (cytosol)
   Genes: Q5A1V3
   Note: added after new annotation (PR #142)

82. ADP-ribose pyrophosphatase (EC 3.6.1.13) (ADP-ribose diphosphatase) (ADP-ribose phosphohydrolase) (Adenosine diphosphoribose pyrophosphatase) (ADPR-PPase)
   H2O + ADP-ribose <-> AMP + 2 H+ + D-ribofuranose 5-phosphate  (cytosol)
   Genes: Q5ADP5
   Note: added after new annotation (PR #142)

83. nucleoside-triphosphate diphosphohydrolase, EC 3.6.1.9
   H2O + ribonucleoside 5'-triphosphate -> diphosphate + H+ + ribonucleoside 5'-phosphate  (cytosol)
   Genes: Q59N80
   Note: added after new annotation (PR #142)

84. dTTP diphosphohydrolase, EC 3.6.1.9
   dTTP + H2O -> diphosphate + dTMP + H+  (cytosol)
   Genes: Q59N80
   Note: added after new annotation (PR #142)

85. Inosine triphosphate pyrophosphatase (ITPase) (Inosine triphosphatase) (EC 3.6.1.9) (Hydroxylaminopurine sensitivity protein 1) (Non-canonical purine NTP pyrophosphatase) (Non-standard purine NTP pyrophosphatase) (Nucleoside-triphosphate diphosphatase) (Nucleoside-triphosphate pyrophosphatase) (NTPase)
   H2O + 2'-deoxyribonucleoside 5'-triphosphate <-> diphosphate + H+ + 2'-deoxyribonucleoside 5'-phosphate  (cytosol)
   Genes: Q59N80
   Note: added after new annotation (PR #142)

86. Polyphosphate phosphohydrolase, EC 3.6.1.10, 3.6.1.-, 3.6.1.11
   H2O + polyphosphate <-> H+ + 2 phosphate  (cytosol)
   Genes: Q59X24 or A0A1D8PQR0
   Note: added after new annotation (PR #142)

87. Guanosine 3'-phosphate phosphohydrolase, EC 3.1.3.6
   H2O + 3'-GMP -> guanosine + phosphate  (cytosol)
   Note: added after the Biolog update (PR #149); rhea:27862;3'-GMP_P Source

88. adenosine 3'-phosphate phosphohydrolase, EC 3.1.3.6
   H2O + 3'-AMP -> adenosine + phosphate  (cytosol)
   Note: added after the Biolog update (PR #149); rhea:27898;3'-AMP_P Source

89. Triphosphate phosphohydrolase, EC 3.6.1.25
   H2O + triphosphate -> diphosphate + phosphate  (cytosol)
   Genes: Q59X24 or A0A1D8PQR0
   Note: added after the Biolog update (PR #149); rhea:14157;triphosphate_P Source

90. cyclic phosphodiesterase, EC 3.1.4.37
   H2O + 2',3'-cyclic GMP -> H+ + guanosine 2'-monophosphate  (cytosol)
   Genes: Q59PZ7
   Note: added after the Biolog update (PR #149); rhea:37211;guanosine 2'-monophosphate_P Source

91. alkaline phosphatase, EC 3.1.3.-
   H2O + guanosine 2'-monophosphate -> guanosine + phosphate  (cytosol)
   Note: added after the Biolog update (PR #149); metacyc:RXN-14512;guanosine 2'-monophosphate_P Source

92. alkaline phosphatase, EC 3.1.3.-
   adenosine 2'-phosphate + H2O -> adenosine + phosphate  (cytosol)
   Note: added after the Biolog update (PR #149); rhea:37343;adenosine 2'-phosphate_P Source

Genes: Q5AGE4, A0A1D8PCV9, Q5A8X9, Q59MZ5, Q59ZB1, Q5ALX8, A0A1D8PQ26, Q5AHA6, A0A1D8PR83, Q8TG40, Q5A4Q1, A0A1D8PQH7, A0A1D8PT56, P0CH96, Q5AD02, Q5A7L5, A0A1D8PKG2, A0A1D8PQ57, A0A1D8PNS0, A0A1D8PGS7, Q5APF2, A0A1D8PQQ8, A0A1D8PGN7, Q59Q46, Q5A6R2, Q5A1A4, Q5AG68, Q5A782, A0A1D8PKC9, Q8TGH6, A0A1D8PE67, A0A1D8PRQ1, Q92210, A0A1D8PE37, A0A1D8PJL8, A0A1D8PU69, A0A1D8PT08, A0A1D8PI17, Q59P95, Q5A1X9, Q5AK98, Q5A1V3, Q5ADP5, Q59N80, Q59X24, A0A1D8PQR0, Q59PZ7

Subsystem: Purine metabolism